Lactobacillus salivarius strain L28 (Tjmoutinho/Lactobacillus): Amino sugar and nucleotide sugar metabolism
Organism: Ligilactobacillus salivarius
17 reactions and 20 genes.
The model file names no subsystems; reactions are grouped by the subsystem or pathway that their identifiers have in BiGG, VMH, KEGG or MetaCyc, so a group may be only a fragment of its pathway.

- Neu5Ac ⇌ Pyruvate + N-Acetyl-D-mannosamine in the cytosol. N-Acetylneuraminate pyruvate-lyase (N-acetyl-D-mannosamine-forming) (EC 2.7.1.59, 4.1.3.3, 4.2.1.66), encoded by 1624__SBML_DOTRSBML_DOT__peg_._467 or 1624__SBML_DOTRSBML_DOT__peg_._467.
- ATP + N-Acetyl-D-mannosamine ⇌ ADP + H+ + N-Acetylmannosamine 6-phosphate in the cytosol. ATP:N-acyl-D-mannosamine 6-phosphotransferase (EC 2.7.1.60), encoded by 1624__SBML_DOTRSBML_DOT__peg_._468.
- N-Acetyl-D-glucosamine 6-phosphate ⇌ N-Acetylmannosamine 6-phosphate in the cytosol. N-Acetyl-D-glucosamine 6-phosphate 2-epimerase (EC 5.1.3.9), encoded by 1624__SBML_DOTRSBML_DOT__peg_._466.
- ATP + L-Arabinose ⇌ ADP + H+ + beta-L-Arabinose 1-phosphate in the cytosol. ATP:L-arabinose 1-phosphotransferase (EC 2.7.1.46), encoded by 1624__SBML_DOTRSBML_DOT__peg_._273.
- CDPparatose ⇌ CDPtyvelose in the cytosol. CDP-3,6-dideoxy-D-glucose 2-epimerase (EC 5.1.3.10), encoded by 1624__SBML_DOTRSBML_DOT__peg_._1851.
- H2O + N-Acetyl-D-glucosamine 6-phosphate ⇌ Acetate + D-Glucosamine phosphate in the cytosol. N-Acetyl-D-glucosamine-6-phosphate amidohydrolase (EC 3.5.1.25), encoded by 1624__SBML_DOTRSBML_DOT__peg_._1116.
- H2O + D-Glucosamine phosphate → NH3 + D-fructose-6-phosphate in the cytosol. D-glucosamine-6-phosphate aminohydrolase (ketol isomerizing) (EC 3.5.99.6), encoded by 1624__SBML_DOTRSBML_DOT__peg_._1117.
- D-Glucosamine1-phosphate ⇌ D-Glucosamine phosphate in the cytosol. D-Glucosamine 1-phosphate 1,6-phosphomutase (EC 5.4.2.10), encoded by 1624__SBML_DOTRSBML_DOT__peg_._666 or 1624__SBML_DOTRSBML_DOT__peg_._698.
- UTP + alpha-D-Xylose 1-phosphate ⇌ PPi + H+ + UDP-xylose in the cytosol. UTP:alpha-D-xylose-1-phosphate uridylyltransferase (EC 2.7.7.11), encoded by 1624__SBML_DOTRSBML_DOT__peg_._1059 or 1624__SBML_DOTRSBML_DOT__peg_._1060 or 1624__SBML_DOTRSBML_DOT__peg_._1285.
- NADP + UDP-MurNAc ⇌ NADPH + H+ + UDP-N-acetylglucosamine enolpyruvate in the cytosol. UDP-N-acetylmuramate:NADP+ oxidoreductase (EC 1.1.1.158, 1.3.1.98), encoded by 1624__SBML_DOTRSBML_DOT__peg_._670.
- UDP-N-acetylglucosamine + Phosphoenolpyruvate ⇌ Phosphate + UDP-N-acetylglucosamine enolpyruvate in the cytosol. Phosphoenolpyruvate:UDP-N-acetyl-D-glucosamine 1-carboxyvinyl-transferase (EC 2.5.1.7), encoded by 1624__SBML_DOTRSBML_DOT__peg_._131 or 1624__SBML_DOTRSBML_DOT__peg_._220.
- Acetyl-CoA + D-Glucosamine1-phosphate → CoA + H+ + N-Acetyl-D-glucosamine1-phosphate in the cytosol. Acetyl-CoA:D-glucosamine-1-phosphate N-acetyltransferase (EC 2.3.1.157), encoded by 1624__SBML_DOTRSBML_DOT__peg_._192 and 1624__SBML_DOTRSBML_DOT__peg_._192.
- UTP + N-Acetyl-D-glucosamine1-phosphate ⇌ PPi + UDP-N-acetylglucosamine in the cytosol. UTP:N-acetyl-alpha-D-glucosamine-1-phosphate uridylyltransferase (EC 2.7.7.23), encoded by 1624__SBML_DOTRSBML_DOT__peg_._192 and 1624__SBML_DOTRSBML_DOT__peg_._192.
- H2O + UDP-N-acetylglucosamine → UDP + N-Acetyl-D-mannosamine in the cytosol. UDP-N-acetyl-D-glucosamine 2-epimerase (EC 3.2.1.183, 5.1.3.14), encoded by 1624__SBML_DOTRSBML_DOT__peg_._1851.
- UDP-N-acetylglucosamine ⇌ UDP-N-acetyl-D-galactosamine in the cytosol. UDP-N-acetyl-D-glucosamine 4-epimerase (EC 5.1.3.2, 5.1.3.7), encoded by 1624__SBML_DOTRSBML_DOT__peg_._1074 or 1624__SBML_DOTRSBML_DOT__peg_._510 or 1624__SBML_DOTRSBML_DOT__peg_._783.
- UDP-N-acetylglucosamine ⇌ UDP-N-acetyl-D-mannosamine in the cytosol. UDP-N-acetyl-D-glucosamine 2-epimerase (EC 5.1.3.14), encoded by 1624__SBML_DOTRSBML_DOT__peg_._1851.
- ATP + D-Galacturonate ⇌ ADP + H+ + D-Galacturonate 1-phosphate in the cytosol. ATP:D-galacturonate 1-phosphotransferase (EC 2.7.1.44), encoded by 1624__SBML_DOTRSBML_DOT__peg_._1464.

Genes: 1624__SBML_DOTRSBML_DOT__peg_._467, 1624__SBML_DOTRSBML_DOT__peg_._273, 1624__SBML_DOTRSBML_DOT__peg_._1851, 1624__SBML_DOTRSBML_DOT__peg_._1074, 1624__SBML_DOTRSBML_DOT__peg_._510, 1624__SBML_DOTRSBML_DOT__peg_._783, 1624__SBML_DOTRSBML_DOT__peg_._1116, 1624__SBML_DOTRSBML_DOT__peg_._1059, 1624__SBML_DOTRSBML_DOT__peg_._1060, 1624__SBML_DOTRSBML_DOT__peg_._1285, 1624__SBML_DOTRSBML_DOT__peg_._468, 1624__SBML_DOTRSBML_DOT__peg_._1117, 1624__SBML_DOTRSBML_DOT__peg_._466, 1624__SBML_DOTRSBML_DOT__peg_._670, 1624__SBML_DOTRSBML_DOT__peg_._131, 1624__SBML_DOTRSBML_DOT__peg_._220, 1624__SBML_DOTRSBML_DOT__peg_._192, 1624__SBML_DOTRSBML_DOT__peg_._1464, 1624__SBML_DOTRSBML_DOT__peg_._666, 1624__SBML_DOTRSBML_DOT__peg_._698